Pathway: Thiamine metabolism - Chlamydia abortus S26/3
KEGG pathway cab00730
Organism: Chlamydia abortus S26/3 (Prokaryotes > Bacteria > Chlamydiota > Chlamydia)
Projected from a reference pathway through KEGG orthologs, so not all of it need apply to this organism.
Class: Metabolism > Metabolism of cofactors and vitamins

Thiamine salvage pathway, HMP/HET => TMP (module M00899, partly present):
(1) 5-(2-Hydroxyethyl)-4-methylthiazole => 4-Methyl-5-(2-phosphooxyethyl)thiazole. ATP + 5-(2-Hydroxyethyl)-4-methylthiazole <=> ADP + 4-Methyl-5-(2-phosphooxyethyl)thiazole (R04448, EC 2.7.1.50). Catalysed by hydroxyethylthiazole kinase: thiM (CAB199).
(2) New starting compound: 4-Amino-5-hydroxymethyl-2-methylpyrimidine => 4-Amino-2-methyl-5-(phosphooxymethyl)pyrimidine. Reaction R03471. No gene is listed for this step.
(3) 4-Amino-2-methyl-5-(phosphooxymethyl)pyrimidine => 4-Amino-5-hydroxymethyl-2-methylpyrimidine diphosphate. Reaction R04509. No gene is listed for this step.
(4) 4-Amino-5-hydroxymethyl-2-methylpyrimidine diphosphate + 4-Methyl-5-(2-phosphooxyethyl)thiazole => Thiamin monophosphate. 4-Amino-5-hydroxymethyl-2-methylpyrimidine diphosphate + 4-Methyl-5-(2-phosphooxyethyl)thiazole <=> Diphosphate + Thiamin monophosphate (R03223, EC 2.5.1.3). Catalysed by thiamine-phosphate pyrophosphorylase: thiE (CAB198).

Further reactions:
- 4-Amino-5-hydroxymethyl-2-methylpyrimidine diphosphate + 2-(2-Carboxy-4-methylthiazol-5-yl)ethyl phosphate => Thiamin monophosphate. 4-Amino-5-hydroxymethyl-2-methylpyrimidine diphosphate + 2-(2-Carboxy-4-methylthiazol-5-yl)ethyl phosphate <=> Thiamin monophosphate + Diphosphate + CO2 (R10712, EC 2.5.1.3). Catalysed by thiamine-phosphate pyrophosphorylase: thiE.
- Thiamin diphosphate => Thiamin triphosphate. Thiamin diphosphate + ADP <=> Thiamin triphosphate + AMP (R11319, EC 2.7.4.3). Catalysed by adenylate kinase: adk (CAB521), CAB717.
- D-Glyceraldehyde 3-phosphate + Pyruvate => 1-Deoxy-D-xylulose 5-phosphate. Pyruvate + D-Glyceraldehyde 3-phosphate <=> 1-Deoxy-D-xylulose 5-phosphate + CO2 (R05636, EC 2.2.1.7). Catalysed by 1-deoxy-D-xylulose-5-phosphate synthase: dxs (CAB301).
- [Enzyme]-cysteine + L-Cysteine => [Enzyme]-S-sulfanylcysteine. [Enzyme]-cysteine + L-Cysteine <=> [Enzyme]-S-sulfanylcysteine + L-Alanine (R07460, EC 2.8.1.7). Catalysed by cysteine desulfurase: cysteine desulfurase (CAB387), cysteine desulfurase (CAB873).
